SRR9222312.asm1 (Gibbons-Lab/2021_microbiome_course_data): Amino acids and related molecules
Organism: an organism or community that the file does not name
20 reactions and 15 genes.
The model file names no subsystems; reactions are grouped by the subsystem or pathway that their identifiers have in BiGG, VMH, KEGG or MetaCyc, so a group may be only a fragment of its pathway.

1. Tetrahydrodipicolinate acetyltransferase, EC 2.3.1.-, 2.3.1.89
   Acetyl-CoA + H2O + 2,3,4,5-Tetrahydrodipicolinate <-> N Acetyl L 2 amino 6 oxopimelate + Coenzyme A  (cytosol)
   Genes: k141_28_34

2. Acetyl L L diaminopimelate aminotransferase
   N Acetyl L 2 amino 6 oxopimelate + L-Glutamate -> N6 Acetyl LL 2 6 diaminopimelate + 2-Oxoglutarate  (cytosol)
   Genes: k141_5_5

3. N6 acetyl LL 2 6 diaminoheptanedioate amidohydrolase
   N6 Acetyl LL 2 6 diaminopimelate + H2O <-> LL-2,6-Diaminoheptanedioate + Acetate  (cytosol)
   Genes: k141_28_33

4. Histidinol phosphate transaminase, EC 2.6.1.9
   L-Glutamate + 3-(Imidazol-4-yl)-2-oxopropyl phosphate <-> 2-Oxoglutarate + L-Histidinol phosphate  (cytosol)
   Genes: k141_27_50 or k141_27_55

5. Ornithine transaminase, EC 2.6.1.13
   2-Oxoglutarate + L Ornithine -> L-Glutamate 5-semialdehyde + L-Glutamate  (cytosol)
   Genes: k141_27_414

6. Ornithine transacetylase, EC 2.3.1.35
   N2-Acetyl-L-ornithine + L-Glutamate <-> N-Acetyl-L-glutamate + L Ornithine  (cytosol)
   Genes: k141_27_416

7. Ornithine carbamoyltransferase, EC 2.1.3.3
   Carbamoyl phosphate + L Ornithine <-> L-Citrulline + H+ + Phosphate  (cytosol)
   Genes: k141_27_280

8. Dihydroxy acid dehydratase  2 3 dihydroxy 3 methylpentanoate
   (R)-2,3-Dihydroxy-3-methylpentanoate -> R 2 Oxo 3 methylpentanoate + H2O  (cytosol)
   Genes: k141_28_71

9. Isoleucine dehydrogenase, EC 1.4.1.20, 1.4.1.9
   H2O + L-Isoleucine + Nicotinamide adenine dinucleotide <-> R 2 Oxo 3 methylpentanoate + H+ + Nicotinamide adenine dinucleotide - reduced + Ammonium  (cytosol)

10. 3 hydroxyisobutyrate dehydrogenase
   3-Hydroxy-2-methylpropanoate + Nicotinamide adenine dinucleotide -> 2-Methyl-3-oxopropanoate + H+ + Nicotinamide adenine dinucleotide - reduced  (cytosol)

11. Imidazole glycerol 3 phosphate synthase, EC 2.4.2.-, 4.1.3.-
   L-Glutamine + 5-[(5-phospho-1-deoxyribulos-1-ylamino)methylideneamino]-1-(5-phosphoribosyl)imidazole-4-carboxamide -> 5-Amino-1-(5-Phospho-D-ribosyl)imidazole-4-carboxamide + D-erythro-1-(Imidazol-4-yl)glycerol 3-phosphate + L-Glutamate + H+  (cytosol)
   Genes: k141_27_48 or (k141_27_48 and k141_27_50)

12. Imidazoleglycerol phosphate dehydratase, EC 4.2.1.19
   D-erythro-1-(Imidazol-4-yl)glycerol 3-phosphate -> H2O + 3-(Imidazol-4-yl)-2-oxopropyl phosphate  (cytosol)
   Genes: k141_27_51

13. L methionine S oxide reductase  trdrd, EC 1.8.4.13, 1.8.4.14
   L Methionine S oxide + Reduced thioredoxin -> H2O + L-Methionine + Oxidized thioredoxin  (cytosol)
   Genes: k141_18_61

14. L methionine R oxide  H2O2
   Hydrogen peroxide + L-Methionine -> H2O + L methionine R oxide  (cytosol)
   Genes: k141_18_61

15. L methionine R oxide reductase  trdrd
   L methionine R oxide + Reduced thioredoxin -> H2O + L-Methionine + Oxidized thioredoxin  (cytosol)
   Genes: k141_18_61

16. Phosphoribosyl AMP cyclohydrolase, EC 3.5.4.19
   H2O + 1-(5-Phosphoribosyl)-AMP -> 1-(5-Phosphoribosyl)-5-[(5-phosphoribosylamino)methylideneamino]imidazole-4-carboxamide  (cytosol)
   Genes: k141_27_47

17. 5 deoxyribos 5 ylhomocysteinase, EC 4.4.1.21
   H2O + S-Ribosyl-L-homocysteine -> L-Homocysteine + D-Ribose  (cytosol)

18. O succinylhomoserine lyase  methanethiol, EC 4.2.99.9
   Methanethiol + O-Succinyl-L-homoserine -> H+ + L-Methionine + Succinate  (cytosol)
   Genes: k141_25_20

19. Tryptophanase  L cysteine, EC 4.4.1.1, 4.4.1.28, 4.4.1.8
   L-Cysteine + H2O -> Hydrogen sulfide + Ammonium + Pyruvate  (cytosol)
   Genes: k141_25_20

20. 2 keto 4 methylthiobutyrate transamination
   2-keto-4-methylthiobutyrate + L-Aspartate -> L-Methionine + Oxaloacetate  (cytosol)
   Genes: k141_27_418

Genes: k141_28_33, k141_28_34, k141_5_5, k141_28_71, k141_27_50, k141_27_55, k141_27_48, k141_27_51, k141_18_61, k141_27_280, k141_27_416, k141_27_414, k141_27_47, k141_25_20, k141_27_418